human (SysBioChalmers/EnzymeConstrained_humanModels): Fatty acid biosynthesis (odd-chain)
Organism: Homo sapiens
29 reactions and 1 gene.

1. HMR_2227, EC 2.3.1.85
   [ACP] + propanoyl-CoA -> CoA + propanoyl-[ACP]  (cytosol)
   Genes: FASN

2. HMR_2228, EC 2.3.1.85
   malonyl-[ACP] + propanoyl-[ACP] -> [ACP] + 3-oxopentanoyl-[ACP] + CO2  (cytosol)
   Genes: FASN

3. HMR_2229, EC 2.3.1.85
   3-oxopentanoyl-[ACP] + H+ + NADPH -> 3-hydroxypentanoyl-[ACP] + NADP+  (cytosol)
   Genes: FASN

4. HMR_2230, EC 2.3.1.85
   3-hydroxypentanoyl-[ACP] -> (2E)-pentenoyl-[ACP] + H2O  (cytosol)
   Genes: FASN

5. HMR_2231, EC 2.3.1.85
   (2E)-pentenoyl-[ACP] + H+ + NADPH -> NADP+ + pentanoyl-[ACP]  (cytosol)
   Genes: FASN

6. HMR_2232, EC 2.3.1.85
   malonyl-[ACP] + pentanoyl-[ACP] -> [ACP] + 3-oxoheptanoyl-[ACP] + CO2  (cytosol)
   Genes: FASN

7. HMR_2233, EC 2.3.1.85
   3-oxoheptanoyl-[ACP] + H+ + NADPH -> 3-hydroxyheptanoyl-[ACP] + NADP+  (cytosol)
   Genes: FASN

8. HMR_2234, EC 2.3.1.85
   3-hydroxyheptanoyl-[ACP] -> (2E)-heptenoyl-[ACP] + H2O  (cytosol)
   Genes: FASN

9. HMR_2235, EC 2.3.1.85
   (2E)-heptenoyl-[ACP] + H+ + NADPH -> heptanoyl-[ACP] + NADP+  (cytosol)
   Genes: FASN

10. HMR_2236, EC 2.3.1.85
   heptanoyl-[ACP] + malonyl-[ACP] -> [ACP] + 3-oxononanoyl-[ACP] + CO2  (cytosol)
   Genes: FASN

11. HMR_2237, EC 2.3.1.85
   3-oxononanoyl-[ACP] + H+ + NADPH -> 3-hydroxynonanoyl-[ACP] + NADP+  (cytosol)
   Genes: FASN

12. HMR_2238, EC 2.3.1.85
   3-hydroxynonanoyl-[ACP] -> (2E)-nonenoyl-[ACP] + H2O  (cytosol)
   Genes: FASN

13. HMR_2239, EC 2.3.1.85
   (2E)-nonenoyl-[ACP] + H+ + NADPH -> NADP+ + nonanoyl-[ACP]  (cytosol)
   Genes: FASN

14. HMR_2240, EC 2.3.1.85
   malonyl-[ACP] + nonanoyl-[ACP] -> [ACP] + 3-oxoundecanoyl-[ACP] + CO2  (cytosol)
   Genes: FASN

15. HMR_2241, EC 2.3.1.85
   3-oxoundecanoyl-[ACP] + H+ + NADPH -> 3-hydroxyundecanoyl-[ACP] + NADP+  (cytosol)
   Genes: FASN

16. HMR_2242, EC 2.3.1.85
   3-hydroxyundecanoyl-[ACP] -> (2E)-undecenoyl-[ACP] + H2O  (cytosol)
   Genes: FASN

17. HMR_2243, EC 2.3.1.85
   (2E)-undecenoyl-[ACP] + H+ + NADPH -> NADP+ + undecanoyl-[ACP]  (cytosol)
   Genes: FASN

18. HMR_2244, EC 2.3.1.85
   malonyl-[ACP] + undecanoyl-[ACP] -> [ACP] + 3-oxotridecanoyl-[ACP] + CO2  (cytosol)
   Genes: FASN

19. HMR_2245, EC 2.3.1.85
   3-oxotridecanoyl-[ACP] + H+ + NADPH -> 3-hydroxytridecanoyl-[ACP] + NADP+  (cytosol)
   Genes: FASN

20. HMR_2246, EC 2.3.1.85
   3-hydroxytridecanoyl-[ACP] -> (2E)-tridecenoyl-[ACP] + H2O  (cytosol)
   Genes: FASN

21. HMR_2247, EC 2.3.1.85
   (2E)-tridecenoyl-[ACP] + H+ + NADPH -> NADP+ + tridecanoyl-[ACP]  (cytosol)
   Genes: FASN

22. HMR_2249, EC 2.3.1.85
   malonyl-[ACP] + tridecanoyl-[ACP] -> [ACP] + 3-oxopentadecanoyl-[ACP] + CO2  (cytosol)
   Genes: FASN

23. HMR_2250, EC 2.3.1.85
   3-oxopentadecanoyl-[ACP] + H+ + NADPH -> 3-hydroxypentadecanoyl-[ACP] + NADP+  (cytosol)
   Genes: FASN

24. HMR_2251, EC 2.3.1.85
   3-hydroxypentadecanoyl-[ACP] -> (2E)-pentadecenoyl-[ACP] + H2O  (cytosol)
   Genes: FASN

25. HMR_2252, EC 2.3.1.85
   (2E)-pentadecenoyl-[ACP] + H+ + NADPH -> NADP+ + pentadecanoyl-[ACP]  (cytosol)
   Genes: FASN

26. HMR_2254, EC 2.3.1.85
   malonyl-[ACP] + pentadecanoyl-[ACP] -> [ACP] + 3-oxoheptadecanoyl-[ACP] + CO2  (cytosol)
   Genes: FASN

27. HMR_2255, EC 2.3.1.85
   3-oxoheptadecanoyl-[ACP] + H+ + NADPH -> 3-hydroxyheptadecanoyl-[ACP] + NADP+  (cytosol)
   Genes: FASN

28. HMR_2256, EC 2.3.1.85
   3-hydroxyheptadecanoyl-[ACP] -> (2E)-heptadecenoyl-[ACP] + H2O  (cytosol)
   Genes: FASN

29. HMR_2257, EC 2.3.1.85
   (2E)-heptadecenoyl-[ACP] + H+ + NADPH -> heptadecanoyl-[ACP] + NADP+  (cytosol)
   Genes: FASN